Cardiolipin Biosynthesis CL(14:0/22:5(7Z,10Z,13Z,16Z,19Z)/14:0/20:3(11Z,14Z,17Z)) (SMP0221144)

Organism: Homo sapiens
Category: Metabolite Pathway / Metabolic

Summary:
Cardiolipin (CL) is an important component of the inner mitochondrial membrane where it constitutes about 20% of the total lipid composition. It is essential for the optimal function of numerous enzymes that are involved in mitochondrial energy metabolism (Wikipedia). Cardiolipin biosynthesis occurs mainly in the mitochondria, but there also exists an alternative synthesis route for CDP-diacylglycerol that takes place in the endoplasmic reticulum. This second route may supplement this pathway. All membrane-localized enzymes are coloured dark green in the image. First, dihydroxyacetone phosphate (or glycerone phosphate) from glycolysis is used by the cytosolic enzyme glycerol-3-phosphate dehydrogenase [NAD(+)] to synthesize sn-glycerol 3-phosphate. Second, the mitochondrial outer membrane enzyme glycerol-3-phosphate acyltransferase esterifies an acyl-group to the sn-1 position of sn-glycerol 3-phosphate to form 1-acyl-sn-glycerol 3-phosphate (lysophosphatidic acid or LPA). Third, the enzyme 1-acyl-sn-glycerol-3-phosphate acyltransferase converts LPA into phosphatidic acid (PA or 1,2-diacyl-sn-glycerol 3-phosphate) by esterifying an acyl-group to the sn-2 position of the glycerol backbone. PA is then transferred to the inner mitochondrial membrane to continue cardiolipin synthesis. Fourth, magnesium-dependent phosphatidate cytidylyltransferase catalyzes the conversion of PA into CDP-diacylglycerol. Fifth, CDP-diacylglycerol--glycerol-3-phosphate 3-phosphatidyltransferase synthesizes phosphatidylglycerophosphate (PGP). Sixth, phosphatidylglycerophosphatase and protein-tyrosine phosphatase dephosphorylates PGP to form phosphatidylglycerol (PG). Last, cardiolipin synthase catalyzes the synthesis of cardiolipin by transferring a phosphatidyl group from a second CDP-diacylglycerol to PG. It requires a divalent metal cation cofactor.

Reactions among these elements:
1. Dihydroxyacetone phosphate + NADH => Glycerol 3-phosphate + NAD; catalysed by Glycerol-3-phosphate dehydrogenase [NAD(+)], cytoplasmic (GPD1)
2. CDP-DG(14:0/18:1(9Z)) + Glycerol 3-phosphate => PGP(14:0/18:1(9Z)) + Cytidine monophosphate; catalysed by CDP-diacylglycerol--glycerol-3-phosphate 3-phosphatidyltransferase, mitochondrial
3. Tetradecanoyl-CoA  + Glycerol 3-phosphate => Coenzyme A + LysoPA(14:0/0:0); catalysed by Glycerol-3-phosphate acyltransferase (GPAM), glycerol-3-phosphate acyltransferase
4. LysoPA(14:0/0:0) + Oleoyl-CoA => Coenzyme A + PA(14:0/18:1(9Z)); catalysed by 1-Acyl-sn-glycerol-3-phosphate acyltransferase epsilon

Proteins:
Glycerol-3-phosphate dehydrogenase [NAD(+)], cytoplasmic (GPD1, P21695); 1-Acyl-sn-glycerol-3-phosphate acyltransferase epsilon (AGPAT5, Q9NUQ2); Phosphatidate cytidylyltransferase 2 (CDS2, O95674); CDP-diacylglycerol--glycerol-3-phosphate 3-phosphatidyltransferase, mitochondrial (PGS1, Q32NB8); Phosphatidylglycerophosphatase and protein-tyrosine phosphatase 1 (PTPMT1, Q8WUK0); Cardiolipin synthase (CRLS1, Q9UJA2); Glycerol-3-phosphate acyltransferase

Genes in the diagram:
GPAM

Metabolites:
CDP-DG(14:0/18:1(9Z)); Coenzyme A; Cytidine monophosphate; Cytidine triphosphate; Dihydroxyacetone phosphate; Glycerol 3-phosphate; Hydrogen Ion; LysoPA(14:0/0:0); NAD; NADH; Oleoyl-CoA; PA(14:0/18:1(9Z)); PG(16:0/16:0); PGP(14:0/18:1(9Z)); Phosphate; Pyrophosphate; Tetradecanoyl-CoA ; Water

References:
PMID 16678169, PMID 21173190, PMID 22409430, PMID 18238778, PMID 16460752, PMID 24549054, PMID 7772607, PMID 14702039, PMID 17974005